methylaspartate cycle in an organism or community that the file does not name
Subsystem of B_thetaiotaomicron_VPI5482 (cumbof/muODE), a genome-scale metabolic model of an organism or community that the file does not name. It holds 32 reactions and 15 genes.

1. L-Glutamate:NAD+ oxidoreductase (deaminating) (rxn00182_c0), EC 1.4.1.3
   H2O + NAD + L-Glutamate <-> H+ + NADH + 2-Oxoglutarate + NH3  (cytosol)
   Genes: NC_004663_1_2019 or NC_004663_1_2022

2. (S)-malate:NAD+ oxidoreductase (rxn00248_c0), EC 1.1.1.37
   NAD + L-Malate <-> H+ + NADH + Oxaloacetate  (cytosol)
   Genes: NC_004663_1_4014

3. acetyl-CoA:oxaloacetate C-acetyltransferase (thioester-hydrolysing) (rxn00256_c0), EC 2.3.3.3, 2.3.3.16, 2.3.3.1
   H2O + Acetyl-CoA + Oxaloacetate -> H+ + CoA + Citrate  (cytosol)

4. citrate hydroxymutase (rxn00973_c0), EC 4.2.1.3
   Citrate <-> Isocitrate  (cytosol)
   Genes: NC_004663_1_2129

5. Isocitrate:NADP+ oxidoreductase (decarboxylating) (rxn00198_c0), EC 1.1.1.42
   NADP + Isocitrate -> CO2 + NADPH + 2-Oxoglutarate  (cytosol)
   Genes: NC_004663_1_2128

6. Isocitrate:NADP+ oxidoreductase (decarboxylating) (rxn01387_c0), EC 1.1.1.42
   NADP + Isocitrate <-> H+ + NADPH + Oxalosuccinate  (cytosol)
   Genes: NC_004663_1_2128

7. oxalosuccinate carboxy-lyase (2-oxoglutarate-forming) (rxn00199_c0), EC 1.1.1.42
   H+ + Oxalosuccinate -> CO2 + 2-Oxoglutarate  (cytosol)
   Genes: NC_004663_1_2128

8. Isocitrate:NADP+ oxidoreductase (rxn15278_c0), EC 1.1.1.42
   NADP + D-threo-Isocitric acid <-> H+ + NADPH + Oxalosuccinate  (cytosol)
   Genes: NC_004663_1_2128

9. Isocitrate:NADP+ oxidoreductase (rxn15279_c0), EC 1.1.1.42
   NADP + D-erythro-Isocitric acid <-> H+ + NADPH + Oxalosuccinate  (cytosol)
   Genes: NC_004663_1_2128

10. isocitrate hydro-lyase (cis-aconitate-forming) (rxn01388_c0), EC 4.2.1.3
   Isocitrate <-> H2O + cis-Aconitate  (cytosol)
   Genes: NC_004663_1_2129

11. citrate hydro-lyase (cis-aconitate-forming) (rxn00974_c0), EC 4.2.1.3
   Citrate <-> H2O + cis-Aconitate  (cytosol)
   Genes: NC_004663_1_2129

12. isocitrate hydro-lyase (cis-aconitate-forming) (rxn15280_c0), EC 4.2.1.3
   D-threo-Isocitric acid <-> H2O + cis-Aconitate  (cytosol)
   Genes: NC_004663_1_2129

13. isocitrate hydro-lyase (cis-aconitate-forming) (rxn15281_c0), EC 4.2.1.3
   D-erythro-Isocitric acid <-> H2O + cis-Aconitate  (cytosol)
   Genes: NC_004663_1_2129

14. citrate hydroxymutase (rxn15171_c0), EC 4.2.1.3
   Citrate <-> D-threo-Isocitric acid  (cytosol)
   Genes: NC_004663_1_2129

15. Isocitrate:NADP+ oxidoreductase (decarboxylating) (rxn15022_c0), EC 1.1.1.42
   NADP + D-threo-Isocitric acid -> CO2 + NADPH + 2-Oxoglutarate  (cytosol)
   Genes: NC_004663_1_2128

16. citrate hydroxymutase (rxn15172_c0), EC 4.2.1.3
   Citrate <-> D-erythro-Isocitric acid  (cytosol)
   Genes: NC_004663_1_2129

17. Isocitrate:NADP+ oxidoreductase (decarboxylating) (rxn15023_c0), EC 1.1.1.42
   NADP + D-erythro-Isocitric acid -> CO2 + NADPH + 2-Oxoglutarate  (cytosol)
   Genes: NC_004663_1_2128

18. (R)-Methylmalonyl-CoA CoA-carbonylmutase (rxn00602_c0), EC 5.4.99.2
   L-methylmalonyl-CoA <-> Succinyl-CoA  (cytosol)
   Genes: NC_004663_1_2146 and NC_004663_1_2147

19. Succinate:CoA ligase (ADP-forming) (rxn00285_c0), EC 6.2.1.5
   ATP + CoA + Succinate <-> ADP + Phosphate + Succinyl-CoA  (cytosol)
   Genes: NC_004663_1_808 and NC_004663_1_809

20. (S)-malate hydro-lyase (fumarate-forming) (rxn00799_c0), EC 4.2.1.2
   L-Malate <-> H2O + Fumarate  (cytosol)
   Genes: NC_004663_1_2315 or NC_004663_1_2812

21. fumarate reductase (rxn08527_c0), EC 1.3.5.1
   Fumarate + Menaquinol 8 -> Succinate + Menaquinone 8  (cytosol)
   Genes: NC_004663_1_3262

22. fumarate reductase complex (i.e. FRD, involved in anaerobic respiration, repressed in aerobic respiration) (rxn09272_c0), EC 1.3.5.1
   Succinate + Ubiquinone-8 -> Fumarate + Ubiquinol-8  (cytosol)
   Genes: NC_004663_1_3262

23. fumarate reductase (rxn08528_c0), EC 1.3.5.1
   Fumarate + 2-Demethylmenaquinol 8 -> Succinate + 2-Demethylmenaquinone 8  (cytosol)
   Genes: NC_004663_1_3262

24. Succinic dehydrogenase (rxn09417_c0), EC 1.3.5.1
   Succinate + Ubiquinone-6 -> Fumarate + Ubiquinol-6  (cytosol)
   Genes: NC_004663_1_3262

25. fumarate reductase (rxn10619_c0), EC 1.3.5.1
   Fumarate + Menaquinol6 -> Succinate + Menaquinone6  (cytosol)
   Genes: NC_004663_1_3262

26. succinate dehydrogenase (menaquinol 7:0 proton) (rxn13706_c0), EC 1.3.5.1
   Fumarate [cytosol] + mql7 [extracellular space] <-> Succinate [cytosol] + Menaquinone 7 [extracellular space]
   Genes: NC_004663_1_3262

27. succinate dehydrogenase (methylmenaquinol 7: 0proton) (rxn13707_c0), EC 1.3.5.1
   Fumarate [cytosol] + methymenaquinol 7 [extracellular space] -> Succinate [cytosol] + methylmenaquinone 7 [extracellular space]
   Genes: NC_004663_1_3262

28. Propanoyl-CoA:carbon-dioxide ligase (ADP-forming) (rxn01355_c0), EC 6.4.1.3
   ATP + H2CO3 + Propionyl-CoA -> H+ + ADP + Phosphate + D-methylmalonyl-CoA  (cytosol)
   Genes: NC_004663_1_1487 or NC_004663_1_1729 or NC_004663_1_1966

29. Methylmalonyl-CoA epimerase (rxn01996_c0), EC 5.1.99.1
   L-methylmalonyl-CoA <-> D-methylmalonyl-CoA  (cytosol)

30. Itaconate:CoA ligase (ADP-forming) (rxn01731_c0), EC 6.2.1.5
   H+ + ATP + CoA + Itaconate <-> ADP + Phosphate + Itaconyl-CoA  (cytosol)
   Genes: NC_004663_1_808 and NC_004663_1_809

31. 3-(3,5-Diiodo-4-hydroxyphenyl)lactate:NAD+ oxidoreductase (rxn02459_c0), EC 1.1.1.37
   NAD + 3-(3,5-Diiodo-4-hydroxyphenyl)lactate <-> H+ + NADH + 3,5-Diiodo-4-hydroxyphenylpyruvate  (cytosol)
   Genes: NC_004663_1_4014

32. butanoyl-CoA:carbon-dioxide ligase (ADP-forming) (rxn14157_c0), EC 6.4.1.3
   4 H+ + ATP + H2CO3 + Butyryl-CoA -> ADP + Phosphate + Ethylmalonyl-CoA  (cytosol)
   Genes: NC_004663_1_1487 or NC_004663_1_1729 or NC_004663_1_1966